1834196.0 (lanl/friendlyNets): Starch and sucrose metabolism
Organism: Lachnoclostridium sp. YL32
12 reactions and 19 genes.
The model file names no subsystems; reactions are grouped by the subsystem or pathway that their identifiers have in BiGG, VMH, KEGG or MetaCyc, so a group may be only a fragment of its pathway.

1. ATP:alpha-D-glucose-1-phosphate adenylyltransferase, EC 2.7.7.27
   ATP + Glucose-1-phosphate => ADPglucose + PPi  (cytosol)
   Genes: (WP_002585478.1 or WP_022202599.1 or WP_065547810.1) and WP_065547811.1

2. alpha,alpha-Trehalose:orthophosphate beta-D-glucosyltransferase, EC 2.4.1.64
   TRHL + Phosphate <=> beta-D-Glucose 1-phosphate + D-Glucose  (cytosol)
   Genes: WP_065548001.1 and WP_065548001.1

3. Amylomaltase (maltotetraose), EC 2.4.1.25, 2.4.1.8, 3.2.1.20
   Maltose + Maltotetraose <=> D-Glucose + Maltopentaose  (cytosol)
   Genes: WP_065548611.1 or WP_065550438.1 or WP_065551173.1

4. Maltose:phosphate 1-beta-D-glucosyltransferase, EC 2.4.1.8
   Phosphate + Maltose <=> D-Glucose + beta-D-Glucose 1-phosphate  (cytosol)
   Genes: WP_065547736.1 or WP_065548612.1 or WP_065548001.1

5. Amylomaltase (maltopentaose), EC 2.4.1.25, 2.4.1.8, 3.2.1.20
   Maltose + Maltopentaose <=> Maltohexaose + D-Glucose  (cytosol)
   Genes: WP_065548611.1 or WP_065550438.1 or WP_065551173.1

6. alpha,alpha-Trehalose-6-phosphate phosphoglucohydrolase, EC 3.2.1.122, 3.2.1.93
   Trehalose 6-phosphate + H2O <=> D-glucose-6-phosphate + D-Glucose  (cytosol)
   Genes: WP_065548754.1

7. Amylomaltase (maltotriose), EC 2.4.1.25, 2.4.1.8, 3.2.1.20
   Maltose + Amylotriose <=> D-Glucose + Maltotetraose  (cytosol)
   Genes: WP_065548611.1 or WP_065550438.1 or WP_065551173.1

8. Maltodextrin glucosidase (maltotriose), EC 2.4.1.8, 3.2.1.20
   H2O + Amylotriose <=> D-Glucose + Maltose  (cytosol)
   Genes: WP_065548522.1

9. maltose glucohydrolase, EC 3.2.1.20
   Maltose + H2O => 2 D-Glucose  (cytosol)
   Genes: WP_065549406.1 or WP_065549959.1 or WP_065548522.1

10. beta-D-Glucose 1-phosphate 1,6-phosphomutase, EC 5.4.2.6
   beta-D-Glucose 1-phosphate <=> beta-D-Glucose 6-phosphate  (cytosol)
   Genes: WP_065548000.1

11. CTP:alpha-D-glucose-1-phosphate cytidylyltransferase, EC 2.7.7.33
   CTP + Glucose-1-phosphate => PPi + CDP-glucose  (cytosol)
   Genes: WP_065548713.1

12. cellobiose glucohydrolase, EC 3.2.1.21, 3.2.1.74
   CELB + H2O => 2 D-Glucose  (cytosol)
   Genes: WP_236945705.1 or WP_065549791.1 or WP_065551883.1